Homologous recombination - Pseudomonas sp. W03
KEGG pathway pswo03440
Organism: Pseudomonas sp. W03 (Prokaryotes > Bacteria > other Gammaproteobacteria > Pseudomonas)
Projected from a reference pathway through KEGG orthologs, so not all of it need apply to this organism.
Class: Genetic Information Processing > Replication and repair

Homologous recombination (HR) is essential for the accurate repair of DNA double-strand breaks (DSBs), potentially lethal lesions. HR takes place in the late S-G2 phase of the cell cycle and involves the generation of a single-stranded region of DNA, followed by strand invasion, formation of a Holliday junction, DNA synthesis using the intact strand as a template, branch migration and resolution. It is investigated that RecA/Rad51 family proteins play a central role. The breast cancer susceptibility protein Brca2 and the RecQ helicase BLM (Bloom syndrome mutated) are tumor suppressors that maintain genome integrity, at least in part, through HR.

## Genes
* recJ (SD196_20970): (GenBank) single-stranded-DNA-specific exonuclease RecJ [K07462; EC 3.1.-.-]
* ssb (SD196_03185): (GenBank) single-stranded DNA-binding protein [K03111]
* recF (SD196_00015): (GenBank) DNA replication/repair protein RecF [K03629]
* recO (SD196_06480): (GenBank) DNA repair protein RecO [K03584]
* recR (SD196_17785): (GenBank) recombination mediator RecR [K06187]
* recA (SD196_20385): (GenBank) recombinase RecA [K03553]
* polA (SD196_00920): (GenBank) DNA polymerase I [K02335; EC 2.7.7.7]
* ruvA (SD196_07800): (GenBank) Holliday junction branch migration protein RuvA [K03550]
* ruvB (SD196_07805): (GenBank) Holliday junction branch migration DNA helicase RuvB [K03551; EC 5.6.2.4]
* ruvC (SD196_07795): (GenBank) crossover junction endodeoxyribonuclease RuvC [K01159; EC 3.1.21.10]
* recG (SD196_26555): (GenBank) ATP-dependent DNA helicase RecG [K03655; EC 5.6.2.4]
* recB (SD196_05755): (GenBank) exodeoxyribonuclease V subunit beta [K03582; EC 3.1.11.5]
* recC (SD196_05750): (GenBank) exodeoxyribonuclease V subunit gamma [K03583; EC 3.1.11.5]
* recD (SD196_05760): (GenBank) exodeoxyribonuclease V subunit alpha [K03581; EC 3.1.11.5]
* dnaE (SD196_20495): (GenBank) DNA polymerase III subunit alpha [K02337; EC 2.7.7.7]
* dnaN (SD196_00010): (GenBank) DNA polymerase III subunit beta [K02338; EC 2.7.7.7]
* dnaX (SD196_17795): (GenBank) DNA polymerase III subunit gamma/tau [K02343; EC 2.7.7.7]
* holA (SD196_03600): (GenBank) DNA polymerase III subunit delta [K02340; EC 2.7.7.7]
* SD196_18550: DNA polymerase III subunit delta' [K02341; EC 2.7.7.7]
* SD196_08220: 3'-5' exonuclease [K02342; EC 2.7.7.7]
* dnaQ (SD196_10985): (GenBank) DNA polymerase III subunit epsilon [K02342; EC 2.7.7.7]
* SD196_21420: DNA polymerase III subunit chi [K02339; EC 2.7.7.7]
* SD196_02175: primosomal protein N' [K04066; EC 5.6.2.4]
